Starch and sucrose metabolism in Mycoplasma mycoides subsp. mycoides SC str. PG1
Subsystem of KBase model GCF_000011445.1, a genome-scale metabolic model of Mycoplasma mycoides subsp. mycoides SC str. PG1. It holds 3 reactions and 2 genes.
The model file names no subsystems; reactions are grouped by the subsystem or pathway that their identifiers have in BiGG, VMH, KEGG or MetaCyc, so a group may be only a fragment of its pathway.

1. cellobiose glucohydrolase, EC 3.2.1.21
   H2O + CELB -> 2 beta-D-Glucose  (cytosol)
   Genes: MSC_0840

2. alpha,alpha-Trehalose-6-phosphate phosphoglucohydrolase, EC 3.2.1.122, 3.2.1.93
   H2O + Trehalose 6-phosphate <-> D-Glucose + D-glucose-6-phosphate  (cytosol)
   Genes: MSC_0748

3. cellobiose glucohydrolase, EC 3.2.1.21, 3.2.1.74
   H2O + CELB -> 2 D-Glucose  (cytosol)
   Genes: MSC_0840